Pyruvate metabolism II: acetyl-CoA, acetogenesis from pyruvate in [Mannheimia] succiniciproducens MBEL55E
Subsystem of Mannheimia_succiniciproducens_MBEL55E_SEED_model (yw595/SEED), a genome-scale metabolic model of [Mannheimia] succiniciproducens MBEL55E. It holds 4 reactions and 5 genes.

reaction | equation | compartment | EC | gene rule | PMID
2-(alpha-Hydroxyethyl)thiamine diphosphate:lipoamide | Lipoamide + 2-Hydroxyethyl-ThPP <=> TPP + S-Acetyldihydrolipoamide | cytosol | 1.2.4.1 | peg.1255 | -
acetyl-CoA:enzyme N6-(dihydrolipoyl)lysine S-acetyltransferase | Acetyl-CoA + Dihydrolipoamide <=> CoA + S-Acetyldihydrolipoamide | cytosol | 2.3.1.12 | peg.1254 | -
Acetaldehyde:NAD+ oxidoreductase | H2O + NAD + Acetaldehyde => NADH + Acetate + 2 H+ | cytosol | 1.2.1.5 | (peg.1456) or (peg.2009) | -
Acetyl phosphate phosphohydrolase | H2O + Acetylphosphate => Phosphate + Acetate + 2 H+ | cytosol | 3.6.1.7 | peg.794 | -